RNA polymerase - Planococcus sp. PAMC 21323
KEGG pathway pln03020
Organism: Planococcus sp. PAMC 21323 (Prokaryotes > Bacteria > Bacilli > Planococcus)
Genes are placed on KEGG's reference pathway by orthology. The organism may not use every step.
Class: Genetic Information Processing > Transcription

[Genes]
  Plano_0023: DNA-directed RNA polymerase subunit beta [K03043; EC 2.7.7.6]
  Plano_0024: DNA-directed RNA polymerase subunit beta' [K03046; EC 2.7.7.6]
  Plano_0066: DNA-directed RNA polymerase subunit alpha [K03040; EC 2.7.7.6]
  Plano_1941: DNA-directed RNA polymerase subunit omega [K03060; EC 2.7.7.6]
  Plano_2421: DNA-directed RNA polymerase subunit delta [K03048]
